Organism: Saccharomyces cerevisiae
Category: Metabolite Pathway / Metabolic

Summary:
The biosynthesis of cardiolipin (CL) begins in the endoplasmic reticulum. Glycerone phosphate interacts with an NADPH resulting in the release of NADP and glycerol 3-phosphate. Glycerol 3-phosphate reacts with glycerol-3-phosphate O-acyltransferase resulting in the release of 1-acyl-sn-glycerol 3-phosphate (lysophosphatidic acid or LysoPA). The resulting compound reacts with an acyl-CoA via lysophosphatidate acyltransferase, resulting in the release of a phosphatidic acid (PA or 1,2-diacyl-sn-glycerol 3-phosphate). Phosphatidic acid is transported to the mitochondrial outer membrane. Once in, it gets transported into the mitochondrial inner membrane. The phosphatidic acid reacts with cytidine triphosphate through a phosphatidate cytidyltransferase resulting in the release of a CDP-diacylglycerol (CDP-DG). The resulting compound reacts with a glycerol 3-phosphate through a CDP-diacylglycerol-glycerol-3-phosphate 3-phosphatidyltransferase resulting in the release of cytidine monophosphate and phosphatidylglycerophosphate (PGP). PGP reacts with phosphatidylglycerophosphatase GEP4 resulting in the release of phosphatidylglycerol (PG). PG reacts with a CDP-DG through a cardiolipin synthase resulting in the release of CL and cytidine monophosphate. Cardiolipin remodelling begins with the removal of an acyl chain to form 1-monolysocardiolipin (1-MLCL) via the lipase Cld1p. This is followed by the enzyme Taz1p transferring an acyl chain from a phospholipid (e.g. phosphatidylcholine) to reform cardiolipin.

Proteins:
Glycerol-3-phosphate O-acyltransferase 2 (GPT2, P36148); Glycerol-3-phosphate O-acyltransferase 1 (SCT1, P32784); acyl-CoA:lyso-phospholipid acyltransferase (ALE1, Q08548); Probable 1-acyl-sn-glycerol-3-phosphate acyltransferase (SLC1, P33333); Lipase 4 (TGL4, P36165); Lysophosphatidic acid:oleoyl-CoA acyltransferase 1 (LOA1, Q06508); Lipase 5 (TGL5, Q12043); CDP-diacylglycerol--glycerol-3-phosphate 3-phosphatidyltransferase (PGS1, P25578); Phosphatidate cytidylyltransferase, mitochondrial (TAM41, P53230); Phosphatidylglycerophosphatase GEP4, mitochondrial (GEP4, P38812); Protein UPS1, mitochondrial (UPS1, Q05776); Mitochondrial distribution and morphology protein 34 (MDM34, P53083); Phosphatidate cytidylyltransferase (CDS1, P38221); Mitochondrial distribution and morphology protein 35 (MDM35, O60200); Maintenance of mitochondrial morphology protein 1 (MMM1, P41800); Mitochondrial distribution and morphology protein 10 (MDM10, P18409); Mitochondrial distribution and morphology protein 12 (MDM12, Q92328); Cardiolipin synthase (CMP-forming) (CRD1, Q07560); lipase Cldp1 (CENPK1137D_3078, N1P9W4); transacylase Taz1p (CENPK1137D_1833, N1NWI7)

Metabolites:
(2E)-Hexadecenoyl-CoA; 1-MLCL(0:0/16:0/16:0/16:0); 1-palmitoylglycerol 3-phosphate; 2-MLCL(16:0/16:0/16:0/0:0); CDP-DG(14:1(11Z)/15:0); CDP-DG(16:1(11Z)/27:0); CL(14:1(11Z)/15:0/16:1(11Z)/27:0); Coenzyme A; Cytidine monophosphate; Cytidine triphosphate; Glycerol 3-phosphate; Glycerone phosphate; Hydrogen Ion; NADP; NADPH; PA(14:1(11Z)/15:0); PG(16:0/16:0); PGP(16:0/16:0); Palmityl-CoA; Phosphate; Pyrophosphate; Water

Steps:
1. Hydrogen Ion + Glycerone phosphate + NADPH => NADP + Glycerol 3-phosphate
2. (2E)-Hexadecenoyl-CoA + Glycerol 3-phosphate => Coenzyme A + 1-palmitoylglycerol 3-phosphate; catalysed by Glycerol-3-phosphate O-acyltransferase (GPT2, SCT1)
3. Palmityl-CoA + 1-palmitoylglycerol 3-phosphate => Coenzyme A + PA(14:1(11Z)/15:0); catalysed by oleoyl-CoA: lysophosphatidate acyltransferase (LOA1, ALE1, TGL4, SLC1, TGL5)
4. Transport: PA(14:1(11Z)/15:0) [Mitochondrial Outer Membrane] => PA(14:1(11Z)/15:0) [Inner Membrane]; transporter: Ups1/Mdm35p heterodimer (UPS1, MDM35)
5. Transport: PA(14:1(11Z)/15:0) [Endoplasmic Reticulum] => PA(14:1(11Z)/15:0) [Mitochondrial Outer Membrane]; transporter: ERMES COMPLEX (MMM1, MDM12, MDM10, MDM34)
6. Cytidine triphosphate + Hydrogen Ion + PA(14:1(11Z)/15:0) => CDP-DG(14:1(11Z)/15:0) + Pyrophosphate; catalysed by Phosphatidate cytidylyltransferase (CDS1, TAM41); EC 2.7.7.41
7. CDP-DG(14:1(11Z)/15:0) + Glycerol 3-phosphate => Cytidine monophosphate + PGP(16:0/16:0) + Hydrogen Ion; catalysed by CDP-diacylglycerol--glycerol-3-phosphate 3-phosphatidyltransferase (PGS1); EC 2.7.8.5
8. Water + PGP(16:0/16:0) => PG(16:0/16:0) + Phosphate; catalysed by Phosphatidylglycerophosphatase GEP4, mitochondrial (GEP4); EC 3.1.3.27
9. PG(16:0/16:0) + CDP-DG(16:1(11Z)/27:0) => Cytidine monophosphate + Hydrogen Ion + CL(14:1(11Z)/15:0/16:1(11Z)/27:0); catalysed by Cardiolipin synthase (CMP-forming) (CRD1); EC 2.7.8.41
10. CL(14:1(11Z)/15:0/16:1(11Z)/27:0) => CL(14:1(11Z)/15:0/16:1(11Z)/27:0) (the change is not specified)
11. CL(14:1(11Z)/15:0/16:1(11Z)/27:0) => 1-MLCL(0:0/16:0/16:0/16:0); catalysed by lipase Cldp1 (CENPK1137D_3078)
12. 1-MLCL(0:0/16:0/16:0/16:0) => 2-MLCL(16:0/16:0/16:0/0:0)
13. 2-MLCL(16:0/16:0/16:0/0:0) => 2-MLCL(16:0/16:0/16:0/0:0) (the change is not specified)
14. 2-MLCL(16:0/16:0/16:0/0:0) => CL(14:1(11Z)/15:0/16:1(11Z)/27:0); catalysed by transacylase Taz1p (CENPK1137D_1833)

References:
PMID 8196651, PMID 7961476, PMID 15210723, PMID 7476212, PMID 8789261, PMID 9169874, PMID 11544256, PMID 8196765, PMID 24374639, PMID 7608137, PMID 1332308, PMID 8972579, PMID 8203164

Pathway: Cardiolipin Biosynthesis CL(14:1(11Z)/15:0/16:1(11Z)/27:0) (SMP0008903, PW009761)